Pathway: Sulfur cycle - Thalassoglobus polymorphus
KEGG pathway tpol01320
Organism: Thalassoglobus polymorphus (Prokaryotes > Bacteria > Planctomycetota > Thalassoglobus)
Projected from a reference pathway through KEGG orthologs, so not all of it need apply to this organism.
Class: Pathway map

[Assimilatory sulfate reduction, sulfate => H2S (module M00176, complete in this genome)]
Step 1: Sulfate => Adenylyl sulfate. ATP + Sulfate <=> Diphosphate + Adenylyl sulfate (R00529, EC 2.7.7.4). Catalysed by sulfate adenylyltransferase: sat (Mal48_30670).
Step 2: Adenylyl sulfate => 3'-Phosphoadenylyl sulfate. ATP + Adenylyl sulfate <=> ADP + 3'-Phosphoadenylyl sulfate (R00509, EC 2.7.1.25). Catalysed by adenylylsulfate kinase: cysC (Mal48_47670).
Step 3: 3'-Phosphoadenylyl sulfate => Sulfite. Thioredoxin + 3'-Phosphoadenylyl sulfate <=> Thioredoxin disulfide + Sulfite + Adenosine 3',5'-bisphosphate (R02021, EC 1.8.4.8). Catalysed by phosphoadenosine phosphosulfate reductase: cysH (Mal48_40860).
Step 4: Sulfite => Hydrogen sulfide. Hydrogen sulfide + 6 Oxidized ferredoxin + 3 H2O <=> Sulfite + 6 Reduced ferredoxin + 6 H+ (R00859, EC 1.8.7.1). Catalysed by sulfite reductase (ferredoxin): sir_2 (Mal48_31500).

[Further reactions]
Thiosulfate => Tetrathionate. 2 Thiosulfate + 2 Ferricytochrome c <=> Tetrathionate + 2 Ferrocytochrome c (R00029, EC 1.8.2.2). Catalysed by thiosulfate dehydrogenase: Mal48_01280.
Hydrogen sulfide => L-Cysteine. O-Acetyl-L-serine + Hydrogen sulfide <=> L-Cysteine + Acetate (R00897, EC 2.5.1.47). Catalysed by cysteine synthase: cysK (Mal48_17320).

[Modules complete in this genome]
Cysteine biosynthesis, serine => cysteine (M00021)
Assimilatory sulfate reduction, sulfate => H2S (M00176)
